49319.0 (lanl/friendlyNets): Nitrogen metabolism
Organism: Rubrobacter xylanophilus
4 reactions and 2 genes.
The model file names no subsystems; reactions are grouped by the subsystem or pathway that their identifiers have in BiGG, VMH, KEGG or MetaCyc, so a group may be only a fragment of its pathway.

1. carbonate hydro-lyase (carbon-dioxide-forming), EC 4.2.1.1
   H+ + H2CO3 <=> H2O + CO2  (cytosol)
   Genes: WP_143527729.1

2. Ammonia:ferredoxin oxidoreductase, EC 1.7.7.1
   2 H2O + NH3 + 6 Oxidizedferredoxin <=> 8 H+ + Nitrite + 6 Reducedferredoxin  (cytosol)
   Genes: WP_143526540.1

3. nitric-oxide:ferricytochrome-c oxidoreductase, EC 1.7.2.1
   2 H+ + Nitrite + Cytochrome c2+ => NO + H2O + Cytochrome c3+  (cytosol)

4. carbamate hydro-lyase, EC 3.5.1.110, 4.2.1.104
   Carbamate + 2 H+ => CO2 + NH3  (cytosol)